D-galactose degradation I (Leloir pathway) in an organism or community that the file does not name
Subsystem of SRR22360830_bin.22 (ParkinsonLab/Chicken_microbiome), a genome-scale metabolic model of an organism or community that the file does not name. It holds 5 reactions and 1 gene.
The model file names no subsystems; reactions are grouped by the subsystem or pathway that their identifiers have in BiGG, VMH, KEGG or MetaCyc, so a group may be only a fragment of its pathway.

- Glucose-1-phosphate ⇌ D-glucose-6-phosphate in the cytosol. alpha-D-Glucose 1-phosphate 1,6-phosphomutase (EC 5.4.2.2, 2.7.5.1), encoded by k141_53670_11005_9668. KEGG R08639; MetaNetX MNXR102548.
- Ribose 1-phosphate ⇌ ribose-5-phosphate in the cytosol. D-Ribose 1,5-phosphomutase (EC 5.4.2.2, 2.7.5.1), encoded by k141_53670_11005_9668. MetaNetX MNXR106810.
- alpha-D-Hexose 1-phosphate ⇌ alpha-D-Hexose 6-phosphate in the cytosol. alpha-D-Hexose 1-phosphate 1,6-phosphomutase (EC 5.4.2.2, 2.7.5.1), encoded by k141_53670_11005_9668. KEGG R03319; MetaNetX MNXR108091.
- Glucose-1-phosphate ⇌ beta-D-Glucose 6-phosphate in the cytosol. alpha-D-glucose 1,6-phosphomutase (EC 5.4.2.2, 2.7.5.1), encoded by k141_53670_11005_9668.
- Ribose 1-phosphate ⇌ alpha-D-Ribose 5-phosphate in the cytosol. D-Ribose 1,5-phosphomutase (EC 5.4.2.2, 2.7.5.1), encoded by k141_53670_11005_9668.